Path2Models BMID000000141862: Novobiocin biosynthesis
Organism: Bacillus thuringiensis subsp. konkukian (strain 97-27)
2 reactions and 5 genes.
The model assigns no subsystems; reactions are grouped by the KEGG pathway of their KEGG reaction, so a group may be only a fragment of its pathway. Arrows are two-way because the pipeline did not curate directions.

reaction | equation | compartment | EC | gene rule | PMID
MNXR32524_i: L-tyrosine:2-oxoglutarate aminotransferase | 2-oxoglutarate + L-tyrosine zwitterion <-> 3-(4-hydroxyphenyl)pyruvate + L-glutamate | intracellular | 2.6.1.1, 2.6.1.5, 2.6.1.57, 2.6.1.9 | BT9727_1426 or BT9727_1400 or BT9727_2696 | -
MNXR4402_i: Prephenate:NAD+ oxidoreductase(decarboxylating) | prephenate + NAD(+) <-> NADH(2-) + CO(2) + 3-(4-hydroxyphenyl)pyruvate | intracellular | 1.3.1.12, 1.3.1.43, 1.3.1.52 | BT9727_2695 or MetaCyc_GJID_2773_MONOMER | -

Genes: BT9727_1426, BT9727_1400, BT9727_2696, BT9727_2695, MetaCyc_GJID_2773_MONOMER